One subsystem of Path2Models BMID000000142348, a genome-scale metabolic model of Bordetella parapertussis (strain Bpp5): 18 reactions and 20 genes.
The model assigns no subsystems; reactions are grouped by the KEGG pathway of their KEGG reaction, so a group may be only a fragment of its pathway. Arrows are two-way because the pipeline did not curate directions.

- fumarate(2-) <=> maleate(2-) in the intracellular. Maleate cis-trans-isomerase (EC 5.2.1.1), encoded by BN117_0267 or BN117_1288 or BN117_1482.
- H(+) + H(+) + Iminoaspartate + NADPH <=> L-aspartate(1-) + NADP(+) in the intracellular. L-aspartate:NADP+ oxidoreductase (deaminating) (EC 1.4.1.21), encoded by BN117_0255 or BN117_1450 or BN117_4327.
- H(+) + H(+) + NADH(2-) + Iminoaspartate <=> L-aspartate(1-) + NAD(+) in the intracellular. L-aspartate:NAD+ oxidoreductase (deaminating) (EC 1.4.1.21), encoded by BN117_0255 or BN117_1450 or BN117_4327.
- H(+) + hydrogen peroxide + Iminoaspartate <=> dioxygen + L-aspartate(1-) in the intracellular. L-aspartate:oxygen oxidoreductase (EC 1.4.3.16), encoded by BN117_0255 or BN117_1450 or BN117_4327.
- H2O + ATP + deamido-NAD(2-) + L-glutamine zwitterion <=> H(+) + diphosphate(3-) + AMP + NAD(+) + L-glutamate in the intracellular. Deamido-NAD+:L-glutamine amido-ligase (AMP-forming) (EC 6.3.1.5, 6.3.5.1), encoded by BN117_2367.
- H2O + NAD(+) <=> 2 H(+) + AMP + beta-nicotinamide D-ribonucleotide in the intracellular. NAD+ phosphohydrolase (EC 3.6.1.22, 3.6.1.9, 6.5.1.2), encoded by BN117_3907.
- H(+) + ATP + beta-nicotinamide D-ribonucleotide <=> diphosphate(3-) + NAD(+) in the intracellular. ATP:nicotinamide-nucleotide adenylyltransferase (EC 2.7.7.1, 2.7.7.18), encoded by BN117_1745.
- H(+) + NADP(+) + ADP <=> ATP + NAD(+) in the intracellular. ATP:NAD+ 2'-phosphotransferase (EC 2.7.1.23), encoded by BN117_1174 or BN117_1823 or BN117_1824 or BN117_1825.
- NADPH + NAD(+) <=> NADH(2-) + NADP(+) in the intracellular. NADPH:NAD+ oxidoreductase (EC 1.6.1.1, 1.6.1.2), encoded by BN117_1823 or BN117_1824 or BN117_1825 or BN117_1174.
- H(+) + diphosphate(3-) + AMP + NAD(+) <=> NH4(+) + ATP + deamido-NAD(2-) in the intracellular. deamido-NAD+:ammonia ligase (AMP-forming) (EC 6.3.1.5, 6.3.5.1), encoded by BN117_2367.
- H2O + deamido-NAD(2-) <=> 2 H(+) + AMP + nicotinate beta-D-ribonucleotide in the intracellular. Deamino-NAD+ nucleotidohydrolase (EC 3.6.1.22, 3.6.1.9), encoded by BN117_3907.
- 2 H(+) + 5-phosphoribosyl diphosphate + quinolinate(2-) <=> diphosphate(3-) + CO(2) + nicotinate beta-D-ribonucleotide in the intracellular. Nicotinate-nucleotide:pyrophosphate phosphoribosyltransferase (carboxylating) (EC 2.4.2.19), encoded by BN117_3894.
- nicotinate beta-D-ribonucleotide + H2O <=> beta-D-ribosylnicotinate + phosphate in the intracellular. Nicotinate D-ribonucleotide phosphohydrolase (EC 3.1.3.5), encoded by BN117_0428 or BN117_2755.
- H(+) + nicotinate beta-D-ribonucleotide + ATP <=> diphosphate(3-) + deamido-NAD(2-) in the intracellular. ATP:nicotinamide-nucleotide adenylyltransferase (EC 2.7.7.1, 2.7.7.18), encoded by BN117_1745.
- H(+) + nicotinate + 5-phosphoribosyl diphosphate <=> diphosphate(3-) + nicotinate beta-D-ribonucleotide in the intracellular. Nicotinate D-ribonucleotide:diphosphate phosphoribosyltransferase (EC 2.4.2.11), encoded by BN117_3293.
- H2O + nicotinamide <=> NH4(+) + nicotinate in the intracellular. Nicotinamide amidohydrolase (EC 3.5.1.19), encoded by BN117_1839.
- H2O + beta-nicotinamide D-ribonucleotide <=> beta-nicotinamide D-riboside + phosphate in the intracellular. Nicotinamide ribonucleotide phosphohydrolase (EC 3.1.3.5), encoded by BN117_0428 or BN117_2755.
- H2O + N-formylmaleamate <=> H(+) + formate + maleamate in the intracellular. N-formylmaleamic acid amidohydrolase (EC 3.5.1.106), encoded by BN117_0268 or BN117_1483.

Subsystem: Nicotinate and nicotinamide metabolism